Polyketide sugar unit biosynthesis in Escherichia coli (strain UM146)
Subsystem of Path2Models BMID000000142482, a genome-scale metabolic model of Escherichia coli (strain UM146). It holds 4 reactions and 12 genes.
The model assigns no subsystems; reactions are grouped by the KEGG pathway of their KEGG reaction, so a group may be only a fragment of its pathway. Arrows are two-way because the pipeline did not curate directions.

1. dTDP-6-deoxy-L-talose:NADP+ 4-oxidoreductase, EC 1.1.1.133, 1.1.1.134
   H(+) + dTDP-4-dehydro-6-deoxy-L-mannose(2-) + NADPH <-> NADP(+) + dTDP-6-deoxy-beta-L-mannose  (intracellular)
   Genes: UM146_06595 or MetaCyc_GI9Z_1316_MONOMER

2. dTDP-4-dehydro-6-deoxy-D-glucose 3,5-epimerase, EC 5.1.3.13
   dTDP-4-dehydro-6-deoxy-L-mannose(2-) <-> dTDP-4-dehydro-6-deoxy-alpha-D-glucose  (intracellular)
   Genes: UM146_06605 or MetaCyc_GI9Z_1318_MONOMER

3. dTDPglucose 4,6-hydro-lyase, EC 4.2.1.46
   H2O + dTDP-4-dehydro-6-deoxy-alpha-D-glucose <-> dTDP-alpha-D-glucose  (intracellular)
   Genes: UM146_06590 or UM146_19080 or MetaCyc_GI9Z_3808_MONOMER or MetaCyc_GI9Z_1315_MONOMER

4. dTTP:alpha-D-glucose-1-phosphate thymidylyltransferase, EC 2.7.7.24, 2.7.7.33
   H(+) + diphosphate(3-) + dTDP-alpha-D-glucose <-> H(+) + dTTP(3-) + alpha-D-glucose 1-phosphate(2-)  (intracellular)
   Genes: UM146_06600 or UM146_19085 or MetaCyc_GI9Z_1317_MONOMER or MetaCyc_GI9Z_3809_MONOMER